Bartonella_bacilliformis_KC583_SEED_model (yw595/SEED): Coenzyme A Biosynthesis
Organism: Bartonella bacilliformis KC583
9 reactions and 7 genes.

1. (R)-Pantoate:beta-alanine ligase (AMP-forming) (rxn01791), EC 6.3.2.1
   ATP + beta-Alanine + Pantoate => PPi + AMP + PAN  (cytosol)
   Genes: peg.169

2. ATP:pantothenate 4'-phosphotransferase (rxn12510), EC 2.7.1.33
   ATP + PAN <=> ADP + 4-phosphopantothenate  (cytosol)
   Genes: peg.50

3. (R)-4'-Phosphopantothenate:L-cysteine ligase (rxn12512), EC 6.3.2.5
   ATP + L-Cysteine + 4-phosphopantothenate => PPi + AMP + (R)-4'-Phosphopantothenoyl-L-cysteine  (cytosol)
   Genes: peg.1150

4. N-[(R)-4'-Phosphopantothenoyl]-L-cysteine carboxy-lyase (rxn02341), EC 4.1.1.36
   H+ + (R)-4'-Phosphopantothenoyl-L-cysteine => CO2 + Phosphopantetheine  (cytosol)
   Genes: peg.1150

5. ATP:pantetheine-4'-phosphate adenylyltransferase (rxn02175), EC 2.7.7.3
   ATP + Phosphopantetheine <=> PPi + Dephospho-CoA  (cytosol)
   Genes: peg.760

6. ATP:dephospho-CoA 3'-phosphotransferase (rxn00100), EC 2.7.1.24
   ATP + Dephospho-CoA => ADP + CoA  (cytosol)
   Genes: peg.981

7. phosphopantothenate-cysteine ligase (rxn09177), EC 6.3.2.5
   CTP + L-Cysteine + 4-phosphopantothenate => PPi + CMP + (R)-4'-Phosphopantothenoyl-L-cysteine  (cytosol)
   Genes: peg.1150

8. 5,10-Methylenetetrahydrofolate:3-methyl-2-oxobutanoate (rxn00912), EC 2.1.2.11
   H2O + 3-Methyl-2-oxobutanoate + 5-10-Methylenetetrahydrofolate <=> Tetrahydrofolate + 2-Dehydropantoate  (cytosol)
   Genes: peg.170

9. (R)-Pantoate:NADP+ 2-oxidoreductase (rxn01790), EC 1.1.1.169
   NADP + Pantoate <=> NADPH + H+ + 2-Dehydropantoate  (cytosol)
   Genes: peg.521